BIFIDOSHUNT2 in an organism or community that the file does not name
Subsystem of Pelethosoma_sp944332155_corn_gapFilled_adapted (ParkinsonLab/Chicken_microbiome), a genome-scale metabolic model of an organism or community that the file does not name. It holds 22 reactions and 7 genes.

- H+ + ADP + Phosphoenolpyruvate -> ATP + Pyruvate in the cytosol. ATP:pyruvate 2-O-phosphotransferase (EC 2.7.1.40), encoded by k141_135_3_1373 or k141_237_8609_7206.
- NAD + L-Lactate <-> H+ + Pyruvate + NADH in the cytosol. (S)-Lactate:NAD+ oxidoreductase (EC 1.1.1.27), encoded by k141_95_1272_391.
- ATP + Acetate <-> ADP + Acetylphosphate in the cytosol. ATP:acetate phosphotransferase (EC 2.7.2.1), encoded by k141_104_4024_5190.
- H+ + Phosphoenolpyruvate + GDP -> Pyruvate + GTP in the cytosol. GTP:pyruvate 2-O-phosphotransferase (EC 2.7.1.40), encoded by k141_135_3_1373 or k141_237_8609_7206.
- H+ + Phosphoenolpyruvate + CDP -> Pyruvate + CTP in the cytosol. CTP:pyruvate 2-O-phosphotransferase (EC 2.7.1.40), encoded by k141_135_3_1373 or k141_237_8609_7206.
- H+ + Phosphoenolpyruvate + UDP -> Pyruvate + UTP in the cytosol. UTP:pyruvate 2-O-phosphotransferase (EC 2.7.1.40), encoded by k141_135_3_1373 or k141_237_8609_7206.
- H+ + Phosphoenolpyruvate + IDP -> Pyruvate + ITP in the cytosol. ITP:pyruvate 2-O-phosphotransferase (EC 2.7.1.40), encoded by k141_135_3_1373 or k141_237_8609_7206.
- H+ + Phosphoenolpyruvate + dADP -> Pyruvate + dATP in the cytosol. dATP:pyruvate 2-O-phosphotransferase (EC 2.7.1.40), encoded by k141_135_3_1373 or k141_237_8609_7206.
- 2-Phospho-D-glycerate <-> 3-Phosphoglycerate in the cytosol. 2-Phospho-D-glycerate 2,3-phosphomutase (EC 5.4.2.12), encoded by k141_122_665_2158.
- ATP + 3-Phosphoglycerate <-> ADP + 1,3-Bisphospho-D-glycerate in the cytosol. ATP:3-phospho-D-glycerate 1-phosphotransferase (EC 2.7.2.3), encoded by k141_129_1892_3070.
- H+ + Phosphoenolpyruvate + dGDP -> Pyruvate + dGTP in the cytosol. dGTP:pyruvate 2-O-phosphotransferase (EC 2.7.1.40), encoded by k141_135_3_1373 or k141_237_8609_7206.
- H+ + Phosphoenolpyruvate + NDP -> Pyruvate + NTP in the cytosol. NTP:pyruvate O2-phosphotransferase (EC 2.7.1.40), encoded by k141_135_3_1373 or k141_237_8609_7206.
- NAD + 3-Mercaptolactate <-> H+ + NADH + Mercaptopyruvate in the cytosol. 3-Mercaptolactate:NAD+ oxidoreductase (EC 1.1.1.27), encoded by k141_95_1272_391.
- D-fructose-6-phosphate + Glyceraldehyde3-phosphate <-> D-Xylulose5-phosphate + D-Erythrose4-phosphate in the cytosol. D-Fructose 6-phosphate:D-glyceraldehyde-3-phosphate glycolaldehyde transferase (EC 2.2.1.1), encoded by k141_249_4115_2139.
- Glyceraldehyde3-phosphate + Sedoheptulose7-phosphate <-> ribose-5-phosphate + D-Xylulose5-phosphate in the cytosol. Sedoheptulose-7-phosphate:D-glyceraldehyde-3-phosphate glycolaldehyde transferase (EC 2.2.1.1), encoded by k141_249_4115_2139.
- ribose-5-phosphate + Aminofructose 6-phosphate <-> Sedoheptulose7-phosphate + Iminoerythrose 4-phosphate in the cytosol. sedoheptulose-7-phosphate:D-glyceraldehyde-3-phosphate glycolaldehydetransferase (EC 2.2.1.1), encoded by k141_249_4115_2139.
- Sedoheptulose7-phosphate + TPP <-> ribose-5-phosphate + 2-(1,2-Dihydroxyethyl)-TPP in the cytosol. D-Sedoheptulose-7-phosphate:thiamin diphosphate glycolaldehydetransferase (EC 2.2.1.1), encoded by k141_249_4115_2139.
- D-Xylulose5-phosphate + TPP <-> Glyceraldehyde3-phosphate + 2-(1,2-Dihydroxyethyl)-TPP in the cytosol. D-xylulose-5-phosphate:thiamin diphosphate glycolaldehydetransferase (EC 2.2.1.1), encoded by k141_249_4115_2139.
- Glyceraldehyde3-phosphate + Sedoheptulose7-phosphate <-> D-Xylulose5-phosphate + alpha-D-Ribose 5-phosphate in the cytosol. Sedoheptulose-7-phosphate:D-glyceraldehyde-3-phosphate glycolaldehyde transferase (EC 2.2.1.1), encoded by k141_249_4115_2139.
- Glyceraldehyde3-phosphate + 6-O-phosphonato-beta-D-fructofuranose <-> D-Xylulose5-phosphate + D-Erythrose4-phosphate in the cytosol. beta-D-Fructose 6-phosphate:D-glyceraldehyde-3-phosphate glycolaldehyde transferase (EC 2.2.1.1), encoded by k141_249_4115_2139.
- Aminofructose 6-phosphate + alpha-D-Ribose 5-phosphate <-> Sedoheptulose7-phosphate + Iminoerythrose 4-phosphate in the cytosol. sedoheptulose-7-phosphate:D-glyceraldehyde-3-phosphate glycolaldehydetransferase (EC 2.2.1.1), encoded by k141_249_4115_2139.
- Sedoheptulose7-phosphate + TPP <-> 2-(1,2-Dihydroxyethyl)-TPP + alpha-D-Ribose 5-phosphate in the cytosol. D-Sedoheptulose-7-phosphate:thiamin diphosphate glycolaldehydetransferase (EC 2.2.1.1), encoded by k141_249_4115_2139.

Genes: k141_135_3_1373, k141_237_8609_7206, k141_104_4024_5190, k141_95_1272_391, k141_249_4115_2139, k141_129_1892_3070, k141_122_665_2158